Biotin metabolism in Chlamydia trachomatis serovar A (strain A2497)
Subsystem of Path2Models BMID000000142015, a genome-scale metabolic model of Chlamydia trachomatis serovar A (strain A2497). It holds 13 reactions and 7 genes.
The model assigns no subsystems; reactions are grouped by the KEGG pathway of their KEGG reaction, so a group may be only a fragment of its pathway. Arrows are two-way because the pipeline did not curate directions.

reaction | equation | compartment | EC | gene rule | PMID
Biotinyl-5'-AMP:apo-[carboxylase] ligase (AMP-forming) | H(+) + AMP + Holo-[carboxylase] <=> biotinyl-5'-AMP + Apo-[carboxylase] | intracellular | 6.3.4.10, 6.3.4.11, 6.3.4.15, 6.3.4.9 | CTR_7291 | -
biotin:CoA ligase (AMP-forming) | H(+) + ATP + biotin <=> diphosphate(3-) + biotinyl-5'-AMP | intracellular | 6.2.1.11, 6.3.4.10, 6.3.4.11, 6.3.4.15, 6.3.4.9 | CTR_7291 | -
6-Carboxyhyxanoate:CoA ligase (AMP-forming) | diphosphate(3-) + AMP + pimeloyl-CoA(5-) <=> CoA + pimelate(2-) + ATP | intracellular | 6.2.1.14 | MetaCyc_GJU4_826_MONOMER | -
3-hydroxyglutaryl-[acp]-methyl-ester:NADP+ oxidoreductase | H(+) + NADPH + 3-Ketoglutaryl-[acp] methyl ester <=> NADP(+) + 3-Hydroxyglutaryl-[acp] methyl ester | intracellular | 1.1.1.100 | CTR_2321 | -
3-hydroxyglutaryl-[acp]-methyl-ester hydro-lyase | H2O + Enoylglutaryl-[acp] methyl ester <=> 3-Hydroxyglutaryl-[acp] methyl ester | intracellular | 4.2.1.59 | CTR_5351 | -
glutaryl-[acp]-methyl-ester:NADP+ oxidoreductase | H(+) + NADPH + Enoylglutaryl-[acp] methyl ester <=> NADP(+) + Glutaryl-[acp] methyl ester | intracellular | 1.3.1.10 | CTR_1031 | -
glutaryl-[acp]-methyl-ester:malonyl-[acyl-carrier protein] C-acyltransferase (decarboxylating) | CO(2) + holo-[acyl-carrier protein] + 3-Ketopimeloyl-[acp] methyl ester <=> carboxyacetyl-[acyl-carrier protein] + Glutaryl-[acp] methyl ester | intracellular | 2.3.1.179, 2.3.1.41 | CTR_7741 | -
malonyl-[acyl-carrier protein]-methyl-ester:malonyl-[acyl-carrier protein] C-acyltransferase | CO(2) + holo-[acyl-carrier protein] + 3-Ketoglutaryl-[acp] methyl ester <=> carboxyacetyl-[acyl-carrier protein] + Malonyl-[acp] methyl ester | intracellular | 2.3.1.179, 2.3.1.41 | CTR_7741 | -
3-hydroxypimeloyl-[acp]-methyl-ester:NADP+ oxidoreductase | H(+) + NADPH + 3-Ketopimeloyl-[acp] methyl ester <=> NADP(+) + 3-Hydroxypimeloyl-[acp] methyl ester | intracellular | 1.1.1.100 | CTR_2321 | -
3-hydroxypimeloyl-[acp]-methyl-ester hydro-lyase | H2O + Enoylpimeloyl-[acp] methyl ester <=> 3-Hydroxypimeloyl-[acp] methyl ester | intracellular | 4.2.1.59 | CTR_5351 | -
pimelyl-[acyl-carrier protein]-methyl-ester:NADP+ oxidoreductase | H(+) + NADPH + Enoylpimeloyl-[acp] methyl ester <=> Pimelyl-[acyl-carrier protein] methyl ester + NADP(+) | intracellular | 1.3.1.10 | CTR_1031 | -
6-Carboxyhexanoyl-CoA:L-alanine C-carboxyhexanoyltransferase (decarboxylating) | H(+) + L-alanine zwitterion + pimeloyl-CoA(5-) <=> 8-amino-7-oxononanoic acid zwitterion + CoA + CO(2) | intracellular | 2.3.1.47 | CTR_7811 or MetaCyc_GJU4_826_MONOMER | -
RXN-11484.c | 8-amino-7-oxononanoic acid zwitterion + CO(2) + holo-[acyl-carrier protein] <=> Pimelyl-[acyl-carrier protein] + L-alanine zwitterion | intracellular | 2.3.1.47 | CTR_7811 | -